Glycerolipid metabolism - Burkholderia thailandensis USAMRU Malaysia #20
KEGG pathway bthm00561
Organism: Burkholderia thailandensis USAMRU Malaysia #20 (Prokaryotes > Bacteria > Betaproteobacteria > Burkholderia)
The steps and any description are KEGG's general ones. This genome's genes are matched to them by orthology.
Only part of this genome's gene assignments is listed here.
Class: Metabolism > Lipid metabolism

Acylglycerol degradation (module M00098, complete in this genome)
(1) Triacylglycerol => 1,2-Diacyl-sn-glycerol. Triacylglycerol + H2O <=> 1,2-Diacyl-sn-glycerol + Fatty acid (R02250, EC 3.1.1.3). Catalysed by triacylglycerol lipase: lip (BTRA_5015), lip (BTRA_5693).
(2) 1,2-Diacyl-sn-glycerol => 1-Acylglycerol. 1,2-Diacyl-sn-glycerol + H2O <=> 1-Acylglycerol + Fatty acid (R02687, EC 3.1.1.3). Catalysed by triacylglycerol lipase: lip.
(3) 1-Acylglycerol => Glycerol. 1-Acylglycerol + H2O <=> Glycerol + Fatty acid (R01351, EC 3.1.1.23). Catalysed by acylglycerol lipase: BTRA_1567.

Further reactions
- 1-Acyl-sn-glycerol 3-phosphate => Phosphatidate. Phosphatidate + CoA <=> 1-Acyl-sn-glycerol 3-phosphate + Acyl-CoA (R02241, EC 2.3.1.51). Catalysed by 1-acyl-sn-glycerol-3-phosphate acyltransferase: BTRA_1349, BTRA_3461.
- Glycerol => sn-Glycerol 3-phosphate. ATP + Glycerol <=> ADP + sn-Glycerol 3-phosphate (R00847, EC 2.7.1.30). Catalysed by glycerol kinase: glpK (BTRA_3445).
- Acyl phosphate + sn-Glycerol 3-phosphate => 1-Acyl-sn-glycerol 3-phosphate. Acyl phosphate + sn-Glycerol 3-phosphate <=> 1-Acyl-sn-glycerol 3-phosphate + Orthophosphate (R12241, EC 2.3.1.275). Catalysed by acyl phosphate:glycerol-3-phosphate acyltransferase: plsY (BTRA_3287).
- 1,2-Diacyl-sn-glycerol => Phosphatidate. ATP + 1,2-Diacyl-sn-glycerol <=> ADP + Phosphatidate (R02240, EC 2.7.1.107). Catalysed by diacylglycerol kinase (ATP): BTRA_2965.
- 1,2-Diacyl-sn-glycerol => 1,2-Diacyl-3-alpha-D-glucosyl-sn-glycerol. UDP-glucose + 1,2-Diacyl-sn-glycerol <=> UDP + 1,2-Diacyl-3-alpha-D-glucosyl-sn-glycerol (R10850, EC 2.4.1.337). Catalysed by 1,2-diacylglycerol 3-alpha-glucosyltransferase/glucuronosyltransferase: BTRA_2964.
- D-Glyceraldehyde <=> D-Glycerate. D-Glyceraldehyde + NAD+ + H2O <=> D-Glycerate + NADH + H+ (R01752, EC 1.2.1.3). Catalysed by aldehyde dehydrogenase (NAD+): BTRA_2229, BTRA_3141.
- D-Glycerate => 2-Phospho-D-glycerate. D-Glycerate + ATP <=> 2-Phospho-D-glycerate + ADP (R08572, EC 2.7.1.165). Catalysed by glycerate 2-kinase: BTRA_2079, BTRA_5257.
- Glycerol <=> D-Glyceraldehyde. Glycerol + NADP+ <=> D-Glyceraldehyde + NADPH + H+ (R01041, EC 1.1.1.2). Catalysed by alcohol dehydrogenase (NADP+): BTRA_423.
- Acyl-[acyl-carrier protein] => Acyl phosphate. Acyl-[acyl-carrier protein] + Orthophosphate <=> Acyl phosphate + Acyl-carrier protein (R12240, EC 2.3.1.274). Catalysed by phosphate acyltransferase: plsX (BTRA_1633).

Other genes on the map
- polS (BTRA_3324): sorbitol dehydrogenase [K08261; EC 1.1.99.21, 1.1.99.22]

Modules complete in this genome
- Acylglycerol degradation (M00098)
